Transport, extracellular in Staphylococcus aureus A10102 (part 1 of 2)
Subsystem of AGORA2 Staphylococcus aureus A10102, a genome-scale metabolic model of Staphylococcus aureus A10102, version 2.01. It holds 182 reactions and 144 genes.

- 2-Oxobutanoate [extracellular space] + H+ [extracellular space] <-> 2-Oxobutanoate [cytosol] + H+ [cytosol]. 2-Oxobutanoate transport via proton symport, reversible, no gene assigned.
- Acetaldehyde [extracellular space] <-> Acetaldehyde [cytosol]. Acetaldehyde Reversible Transport, no gene assigned.
- N-acetyl-D-glucosamine [extracellular space] + Phosphoenolpyruvate [cytosol] -> N-acetyl-D-glucosamine 6-phosphate(2-) [cytosol] + Pyruvate [cytosol]. N-Acetyl-D-glucosamine transport via PEP:Pyr PTS (EC 2.7.1.69), encoded by (SAQG_RS12310 or SAQG_RS06180) and unknown gene and SAQG_RS10070 and (SAQG_RS12310 or SAQG_RS06180).
- N-acetylneuraminate [extracellular space] + ATP [cytosol] + H2O [cytosol] -> N-acetylneuraminate [cytosol] + ADP [cytosol] + H+ [cytosol] + phosphate [cytosol]. N-acetylneuraminic acid uptake via ABC transporter, no gene assigned.
- (R)-Acetoin [extracellular space] <-> (R)-Acetoin [cytosol]. R acetoin diffusion, no gene assigned.
- Acetate [extracellular space] <-> Acetate [cytosol]. acetate transporter, no gene assigned.
- Adenosine [extracellular space] + H+ [extracellular space] <-> Adenosine [cytosol] + H+ [cytosol]. Adenosine Transport Cnt3, encoded by SAQG_RS16360.
- 2-Oxoglutarate [extracellular space] + H+ [extracellular space] <-> 2-Oxoglutarate [cytosol] + H+ [cytosol]. 2-oxoglutarate reversible transport via symport, encoded by SAQG_RS11825.
- L-alanyl-L-aspartate [extracellular space] + ATP [cytosol] + H2O [cytosol] -> ADP [cytosol] + L-alanyl-L-aspartate [cytosol] + H+ [cytosol] + phosphate [cytosol]. L-alanyl-L-aspartate transport via ABC system, encoded by (SAQG_RS09640 or SAQG_RS09620) or (SAQG_RS09650 or SAQG_RS09610) or (SAQG_RS09615 or SAQG_RS09635) or SAQG_RS08510 or (SAQG_RS09630 or SAQG_RS09625 or SAQG_RS06040).
- L-alanyl-L-glutamine [extracellular space] + ATP [cytosol] + H2O [cytosol] -> ADP [cytosol] + L-alanyl-L-glutamine [cytosol] + H+ [cytosol] + phosphate [cytosol]. L-alanyl-L-glutamine transport via ABC system, encoded by (SAQG_RS09620 or SAQG_RS09640) or (SAQG_RS09650 or SAQG_RS09610) or (SAQG_RS09635 or SAQG_RS09615) or SAQG_RS08510 or (SAQG_RS06040 or SAQG_RS09625 or SAQG_RS09630).
- L-alanyl-L-glutamate [extracellular space] + ATP [cytosol] + H2O [cytosol] -> ADP [cytosol] + L-alanyl-L-glutamate [cytosol] + H+ [cytosol] + phosphate [cytosol]. L-alanyl-L-glutamate transport via ABC system, encoded by (SAQG_RS09620 or SAQG_RS09640) or (SAQG_RS09610 or SAQG_RS09650) or (SAQG_RS09635 or SAQG_RS09615) or SAQG_RS08510 or (SAQG_RS09625 or SAQG_RS06040 or SAQG_RS09630).
- L-alanylglycine [extracellular space] + ATP [cytosol] + H2O [cytosol] -> ADP [cytosol] + L-alanylglycine [cytosol] + H+ [cytosol] + phosphate [cytosol]. L-alanylglycine transport via ABC system, encoded by (SAQG_RS09640 or SAQG_RS09620) or (SAQG_RS09650 or SAQG_RS09610) or (SAQG_RS09635 or SAQG_RS09615) or SAQG_RS08510 or (SAQG_RS09625 or SAQG_RS06040 or SAQG_RS09630).
- L-alanyl-L-histidine [extracellular space] + ATP [cytosol] + H2O [cytosol] -> ADP [cytosol] + L-alanyl-L-histidine [cytosol] + H+ [cytosol] + phosphate [cytosol]. L-alanyl-L-histidine transport via ABC system, encoded by (SAQG_RS09620 or SAQG_RS09640) or (SAQG_RS09610 or SAQG_RS09650) or (SAQG_RS09615 or SAQG_RS09635) or SAQG_RS08510 or (SAQG_RS09630 or SAQG_RS06040 or SAQG_RS09625).
- L-alanyl-L-leucine [extracellular space] + ATP [cytosol] + H2O [cytosol] -> ADP [cytosol] + L-alanyl-L-leucine [cytosol] + H+ [cytosol] + phosphate [cytosol]. L-alanyl-L-leucine transport via ABC system, encoded by (SAQG_RS09620 or SAQG_RS09640) or (SAQG_RS09650 or SAQG_RS09610) or (SAQG_RS09635 or SAQG_RS09615) or SAQG_RS08510 or (SAQG_RS06040 or SAQG_RS09625 or SAQG_RS09630).
- L-alanine [extracellular space] <-> L-alanine [cytosol]. Transport of Alanine via Pat4, encoded by 553601.3.1369.peg or 553601.3.1936.peg.
- L-alanyl-L-threonine [extracellular space] + ATP [cytosol] + H2O [cytosol] -> ADP [cytosol] + L-alanyl-L-threonine [cytosol] + H+ [cytosol] + phosphate [cytosol]. L-alanyl-L-threonine transport via ABC system, encoded by (SAQG_RS09640 or SAQG_RS09620) or (SAQG_RS09650 or SAQG_RS09610) or (SAQG_RS09635 or SAQG_RS09615) or SAQG_RS08510 or (SAQG_RS09630 or SAQG_RS09625 or SAQG_RS06040).
- L-alanine [extracellular space] + H+ [extracellular space] -> L-alanine [cytosol] + H+ [cytosol]. L-alanine transport in via proton symport, encoded by SAQG_RS16610.
- L-alanine [extracellular space] + Sodium [extracellular space] -> L-alanine [cytosol] + Sodium [cytosol]. Alanine-Sodium Symporter, encoded by SAQG_RS09735.
- Arbutin [extracellular space] + Phosphoenolpyruvate [cytosol] -> Arbutin 6-phosphate [cytosol] + Pyruvate [cytosol]. arbutin transport via PEP:Pyr PTS, encoded by unknown gene and SAQG_RS10070 and unknown genes.
- L-arabinose [extracellular space] + ATP [cytosol] + H2O [cytosol] -> ADP [cytosol] + L-arabinose [cytosol] + H+ [cytosol] + phosphate [cytosol]. L-arabinose transport via ABC system (EC 3.6.3.17), encoded by SAQG_RS05925.
- L-arginine [extracellular space] + ATP [cytosol] + H2O [cytosol] -> ADP [cytosol] + L-arginine [cytosol] + H+ [cytosol] + phosphate [cytosol]. L-arginine transport via ABC system (EC 3.6.3.21), encoded by 553601.3.2034_30.peg.
- L-arginine [extracellular space] + Ornithine [cytosol] <-> L-arginine [cytosol] + Ornithine [extracellular space]. Y+Lat2 Utilized Transport, encoded by 553601.3.1241.peg or 553601.3.1805.peg or 553601.3.2590.peg.
- Arsenobetaine [extracellular space] + ATP [cytosol] + H2O [cytosol] -> ADP [cytosol] + Arsenobetaine [cytosol] + H+ [cytosol] + phosphate [cytosol]. arsenobetaine transport in via ABC system, encoded by SAQG_RS07030 and unknown genes.
- Arsenobetaine [extracellular space] + H+ [extracellular space] <-> Arsenobetaine [cytosol] + H+ [cytosol]. arsenobetaine transport in via proton symport, encoded by SAQG_RS07510.
- arsenite [extracellular space] <-> arsenite [cytosol]. arsenite transport via diffusion, encoded by SAQG_RS12530.
- arsenate [extracellular space] <-> arsenate [cytosol]. Arsenate transport via permease, encoded by SAQG_RS12530.
- L-aspartate [extracellular space] + H+ [extracellular space] <-> L-aspartate [cytosol] + H+ [cytosol]. L-aspartate reversible transport via proton symport, encoded by SAQG_RS14535.
- ATP [cytosol] + Biotin [extracellular space] + H2O [cytosol] -> ADP [cytosol] + Biotin [cytosol] + H+ [cytosol] + phosphate [cytosol]. Biotin transport via ABC system, no gene assigned.
- Benzamide [extracellular space] + H+ [extracellular space] <-> Benzamide [cytosol] + H+ [cytosol]. Benzamide transport via proton symport, no gene assigned.
- benzoate [cytosol] -> benzoate [extracellular space]. beta-glucuronidase reaction product export Benzoate, no gene assigned.
- calcium(2+) [extracellular space] + H+ [cytosol] -> calcium(2+) [cytosol] + H+ [extracellular space]. Calcium transport via proton antiport, irreversible, no gene assigned.
- ATP [cytosol] + Cadmium [cytosol] + H2O [cytosol] -> ADP [cytosol] + Cadmium [extracellular space] + H+ [cytosol] + phosphate [cytosol]. cadmium transport out via ABC system (EC 3.6.3.3, 3.6.3.46), encoded by SAQG_RS08960.
- ATP [cytosol] + L-cysteinylglycine [extracellular space] + H2O [cytosol] -> ADP [cytosol] + L-cysteinylglycine [cytosol] + H+ [cytosol] + phosphate [cytosol]. L-cysteinylglycine transport via ABC system, encoded by (SAQG_RS09640 or SAQG_RS09620) or (SAQG_RS09610 or SAQG_RS09650) or (SAQG_RS09615 or SAQG_RS09635) or SAQG_RS08510 or (SAQG_RS09630 or SAQG_RS06040 or SAQG_RS09625).
- ATP [cytosol] + Choline [extracellular space] + H2O [cytosol] -> ADP [cytosol] + Choline [cytosol] + H+ [cytosol] + phosphate [cytosol]. choline transport via ABC system, encoded by (SAQG_RS14850 and SAQG_RS14865 and SAQG_RS14855 and SAQG_RS14860) or SAQG_RS07035.
- Choline [extracellular space] + H+ [extracellular space] <-> Choline [cytosol] + H+ [cytosol]. choline transport via proton symport, reversible, encoded by SAQG_RS09240.
- ATP [cytosol] + Choline sulfate [extracellular space] + H2O [cytosol] -> ADP [cytosol] + Choline sulfate [cytosol] + H+ [cytosol] + phosphate [cytosol]. Choline ABC transport, encoded by SAQG_RS14850 and SAQG_RS14865 and SAQG_RS14855 and SAQG_RS14860.
- CO2 [extracellular space] <-> CO2 [cytosol]. CO2 Transporter via Diffusion, no gene assigned.
- Co2+ [cytosol] <-> Co2+ [extracellular space]. cobalt transport in/out via permease (no H+), encoded by SAQG_RS08320 or SAQG_RS08470.
- ATP [cytosol] + L-Carnitine [extracellular space] + H2O [cytosol] -> ADP [cytosol] + L-Carnitine [cytosol] + H+ [cytosol] + phosphate [cytosol]. L-carnitine transport via ABC system, encoded by SAQG_RS14860 and SAQG_RS14855 and SAQG_RS14865 and SAQG_RS14850.
- ATP [cytosol] + crotonobetaine [extracellular space] + H2O [cytosol] -> ADP [cytosol] + crotonobetaine [cytosol] + H+ [cytosol] + phosphate [cytosol]. Crotono-betaine ABC transport, encoded by unknown gene and SAQG_RS07030 and unknown gene.
- ATP [cytosol] + L-cysteine [extracellular space] + H2O [cytosol] -> ADP [cytosol] + L-cysteine [cytosol] + H+ [cytosol] + phosphate [cytosol]. L-cysteine transport via ABC system (EC 3.6.3.21), encoded by SAQG_RS14685.
- Cytidine [extracellular space] + H+ [extracellular space] -> Cytidine [cytosol] + H+ [cytosol]. cytidine transport in via proton symport, encoded by SAQG_RS16360.
- Cytidine [extracellular space] + Sodium [extracellular space] -> Cytidine [cytosol] + Sodium [cytosol]. Cytidine Transport in via Sodium Symport, encoded by SAQG_RS06420.
- Diacetyl [cytosol] + H+ [extracellular space] -> Diacetyl [extracellular space] + H+ [cytosol]. diacetyl transport out via proton antiport, no gene assigned.
- 2-deoxyadenosine [extracellular space] + H+ [extracellular space] <-> 2-deoxyadenosine [cytosol] + H+ [cytosol]. deoxyadenosine transport in via proton symport reversible, encoded by SAQG_RS16360 and unknown gene.
- D-alanine [extracellular space] + H+ [extracellular space] <-> D-alanine [cytosol] + H+ [cytosol]. D-Alanine Transport via Proton Symport, encoded by (SAQG_RS14810 or SAQG_RS12160) or SAQG_RS16610 or ((SAQG_RS14810 or SAQG_RS12160) and unknown gene).
- Deoxycytidine [extracellular space] + H+ [extracellular space] <-> Deoxycytidine [cytosol] + H+ [cytosol]. deoxycytidine transport in via proton symport reversible, encoded by SAQG_RS16360.
- ATP [cytosol] + Gemcitabine [extracellular space] + H2O [cytosol] -> ADP [cytosol] + Gemcitabine [cytosol] + H+ [cytosol] + phosphate [cytosol]. Gemcitabine (2,2-difluorodeoxycytidine) Purine nucleoside ABC transporter, no gene assigned.
- 2,2-Difluorodeoxyuridine [cytosol] -> 2,2-Difluorodeoxyuridine [extracellular space]. 2,2-Difluorodeoxyuridine export, no gene assigned.
- Deoxyguanosine [extracellular space] + H+ [extracellular space] -> Deoxyguanosine [cytosol] + H+ [cytosol]. deoxyguanosine transport in via proton symport, encoded by SAQG_RS16360.
- Deoxyinosine [extracellular space] + H+ [extracellular space] -> Deoxyinosine [cytosol] + H+ [cytosol]. deoxyinosine transport in via proton symport, encoded by SAQG_RS16360.
- ATP [cytosol] + 2-deoxy-D-ribose [extracellular space] + H2O [cytosol] -> ADP [cytosol] + 2-deoxy-D-ribose [cytosol] + H+ [cytosol] + phosphate [cytosol]. Deoxyribose transport via ABC system, encoded by unknown genes and SAQG_RS06205.
- H+ [extracellular space] + D-serine [extracellular space] <-> H+ [cytosol] + D-serine [cytosol]. d_Serine transport via proton symport, encoded by SAQG_RS12160 or SAQG_RS14810.
- Deoxyuridine [extracellular space] + H+ [extracellular space] -> Deoxyuridine [cytosol] + H+ [cytosol]. deoxyuridine transport in via proton symport, encoded by SAQG_RS16360.
- H+ [extracellular space] + D-lactate [extracellular space] <-> H+ [cytosol] + D-lactate [cytosol]. D-Lactate Transport via Proton Symport, no gene assigned.
- Ethanol [extracellular space] + H+ [extracellular space] <-> Ethanol [cytosol] + H+ [cytosol]. ethanol reversible transport via proton symport, no gene assigned.
- L-Fucose 1-phosphate [extracellular space] + 2 phosphate [cytosol] <-> L-Fucose 1-phosphate [cytosol] + 2 phosphate [extracellular space]. Fucose 1-phosphate transport via phosphate antiport, encoded by SAQG_RS05965.
- ATP [cytosol] + Fe2+ [extracellular space] + H2O [cytosol] -> ADP [cytosol] + Fe2+ [cytosol] + H+ [cytosol] + phosphate [cytosol]. iron (II) transport via ABC system, encoded by SAQG_RS09075 or SAQG_RS08920.
- ATP [cytosol] + Fe3+ [extracellular space] + H2O [cytosol] -> ADP [cytosol] + Fe3+ [cytosol] + H+ [cytosol] + phosphate [cytosol]. iron (III) transport via ABC system (EC 3.6.3.30), no gene assigned.
- Fe3+ [extracellular space] -> Fe3+ [cytosol]. iron III transport, encoded by SAQG_RS10385 and SAQG_RS10390.
- ATP [cytosol] + Ferrichrome [extracellular space] + H2O [cytosol] -> ADP [cytosol] + Ferrichrome [cytosol] + H+ [cytosol] + phosphate [cytosol]. Ferrichrome transport via ABC module, encoded by (SAQG_RS07105 and SAQG_RS07100 and (SAQG_RS07090 or SAQG_RS07095)) or (SAQG_RS06655 and unknown genes or (SAQG_RS18405 and SAQG_RS18410) or (SAQG_RS14395 or SAQG_RS18415 or SAQG_RS09855).
- ATP [cytosol] + 2 Citrate [extracellular space] + Fe3+ [extracellular space] + H2O [cytosol] -> ADP [cytosol] + 2 Citrate [cytosol] + Fe3+ [cytosol] + H+ [cytosol] + phosphate [cytosol]. iron (III) dicitrate transport via ABC system, encoded by SAQG_RS15930.
- ATP [cytosol] + Folate [cytosol] + H2O [cytosol] -> ADP [cytosol] + Folate [extracellular space] + H+ [cytosol] + phosphate [cytosol]. Folate Transport by ABCa11, encoded by 553601.3.444_27.peg.
- Formate [extracellular space] + H+ [extracellular space] <-> Formate [cytosol] + H+ [cytosol]. formate transport in via proton symport, encoded by SAQG_RS06375 or SAQG_RS14630.
- D-Fructose [extracellular space] + Phosphoenolpyruvate [cytosol] -> D-Fructose 1-phosphate [cytosol] + Pyruvate [cytosol]. D-fructose transport via PEP:Pyr PTS, encoded by SAQG_RS06915 and SAQG_RS06915 and SAQG_RS06915 and unknown gene and SAQG_RS10070.
- D-Glucose 6-phosphate [extracellular space] + 2 phosphate [cytosol] -> D-Glucose 6-phosphate [cytosol] + 2 phosphate [extracellular space]. Glucose-6-phosphate transport via phosphate antiport, encoded by SAQG_RS05965.
- galactitol [extracellular space] + Phosphoenolpyruvate [cytosol] -> Galactitol 1-phosphate [cytosol] + Pyruvate [cytosol]. Galactitol transport via PEP:Pyr PTS, encoded by SAQG_RS06080 and SAQG_RS06085 and SAQG_RS10070 and unknown gene and SAQG_RS06090.
- ATP [cytosol] + D-Galactose [extracellular space] + H2O [cytosol] -> ADP [cytosol] + D-Galactose [cytosol] + H+ [cytosol] + phosphate [cytosol]. D-galactose transport via ABC system (EC 3.6.3.17), no gene assigned.
- D-Glucosamine [extracellular space] + Phosphoenolpyruvate [cytosol] -> D-Glucosamine 6-phosphate [cytosol] + Pyruvate [cytosol]. D-glucosamine transport via PEP:Pyr PTS, encoded by unknown gene and SAQG_RS10070.
- ATP [cytosol] + gamma-butyrobetaine [extracellular space] + H2O [cytosol] -> ADP [cytosol] + gamma-butyrobetaine [cytosol] + H+ [cytosol] + phosphate [cytosol]. gbbtn[c] ABC transport, encoded by unknown gene and SAQG_RS07030 and unknown gene.
- D-gluconate [extracellular space] + H+ [extracellular space] <-> D-gluconate [cytosol] + H+ [cytosol]. D-gluconate transport via proton symport, reversible, encoded by SAQG_RS08690.
- ATP [cytosol] + D-glucose [extracellular space] + H2O [cytosol] -> ADP [cytosol] + D-glucose [cytosol] + H+ [cytosol] + phosphate [cytosol]. D-glucose transport via ABC system (EC 3.6.3.17), encoded by SAQG_RS05925.
- D-glucose [extracellular space] + Phosphoenolpyruvate [cytosol] -> D-Glucose 6-phosphate [cytosol] + Pyruvate [cytosol]. D-glucose transport via PEP:Pyr PTS, encoded by ((SAQG_RS08860 or SAQG_RS05805) and (SAQG_RS05805 or SAQG_RS08860) and (SAQG_RS08860 or SAQG_RS12705 or SAQG_RS05805)) or (SAQG_RS10070 and unknown gene and (SAQG_RS12705 or SAQG_RS08860 or SAQG_RS05805) and (SAQG_RS05805 or SAQG_RS08860) and (SAQG_RS05805 or SAQG_RS08860)) or (SAQG_RS06065 and SAQG_RS06065).
- ATP [cytosol] + L-glutamine [extracellular space] + H2O [cytosol] -> ADP [cytosol] + L-glutamine [cytosol] + H+ [cytosol] + phosphate [cytosol]. L-glutamine transport via ABC system (EC 3.6.3.21), encoded by 553601.3.2033_24.peg.
- ATP [cytosol] + L-glutamate [extracellular space] + H2O [cytosol] -> ADP [cytosol] + L-glutamate [cytosol] + H+ [cytosol] + phosphate [cytosol]. L-glutamate transport via ABC system (EC 3.6.3.21), encoded by SAQG_RS15325.
- L-glutamate [extracellular space] + H+ [extracellular space] <-> L-glutamate [cytosol] + H+ [cytosol]. L-glutamate transport via proton symport, reversible, encoded by SAQG_RS14535.
- ATP [cytosol] + Glycyl-L-asparagine [extracellular space] + H2O [cytosol] -> ADP [cytosol] + Glycyl-L-asparagine [cytosol] + H+ [cytosol] + phosphate [cytosol]. Glycyl-L-asparagine transport via ABC system, encoded by (SAQG_RS09640 or SAQG_RS09620) or (SAQG_RS09610 or SAQG_RS09650) or (SAQG_RS09615 or SAQG_RS09635) or SAQG_RS08510 or (SAQG_RS09630 or SAQG_RS09625 or SAQG_RS06040).
- ATP [cytosol] + Glycyl-L-aspartate [extracellular space] + H2O [cytosol] -> ADP [cytosol] + Glycyl-L-aspartate [cytosol] + H+ [cytosol] + phosphate [cytosol]. Glycyl-L-aspartate transport via ABC system, encoded by (SAQG_RS09620 or SAQG_RS09640) or (SAQG_RS09610 or SAQG_RS09650) or (SAQG_RS09615 or SAQG_RS09635) or SAQG_RS08510 or (SAQG_RS06040 or SAQG_RS09625 or SAQG_RS09630).
- ATP [cytosol] + glycine betaine [extracellular space] + H2O [cytosol] -> ADP [cytosol] + glycine betaine [cytosol] + H+ [cytosol] + phosphate [cytosol]. Glycine betaine transport via ABC system, encoded by unknown genes and SAQG_RS07030) or SAQG_RS07030.
- glycine betaine [extracellular space] + H+ [extracellular space] <-> glycine betaine [cytosol] + H+ [cytosol]. Glycine betaine transport via proton symport, reversible, encoded by SAQG_RS07510.
- Glycerol 3-phosphate [extracellular space] + H+ [extracellular space] -> Glycerol 3-phosphate [cytosol] + H+ [cytosol]. glycerol-3-phosphate transport in via proton symport irreversible, encoded by SAQG_RS10350.
- ATP [cytosol] + Gly-Cys [extracellular space] + H2O [cytosol] -> ADP [cytosol] + Gly-Cys [cytosol] + H+ [cytosol] + phosphate [cytosol]. Gly-Cys ABC transporter, encoded by (SAQG_RS09620 or SAQG_RS09640) or (SAQG_RS09650 or SAQG_RS09610) or (SAQG_RS09635 or SAQG_RS09615) or SAQG_RS08510 or (SAQG_RS09630 or SAQG_RS09625 or SAQG_RS06040).
- Glycerol [cytosol] <-> Glycerol [extracellular space]. Glycerol Transport via Channel, encoded by SAQG_RS11445.
- ATP [cytosol] + Glycyl-L-glutamine [extracellular space] + H2O [cytosol] -> ADP [cytosol] + Glycyl-L-glutamine [cytosol] + H+ [cytosol] + phosphate [cytosol]. Glycyl-L-glutamine transport via ABC system, encoded by (SAQG_RS09640 or SAQG_RS09620) or (SAQG_RS09610 or SAQG_RS09650) or (SAQG_RS09615 or SAQG_RS09635) or SAQG_RS08510 or (SAQG_RS09630 or SAQG_RS09625 or SAQG_RS06040).
- ATP [cytosol] + Glycyl-L-glutamate [extracellular space] + H2O [cytosol] -> ADP [cytosol] + Glycyl-L-glutamate [cytosol] + H+ [cytosol] + phosphate [cytosol]. Glycyl-L-glutamate transport via ABC system, encoded by (SAQG_RS09640 or SAQG_RS09620) or (SAQG_RS09650 or SAQG_RS09610) or (SAQG_RS09615 or SAQG_RS09635) or SAQG_RS08510 or (SAQG_RS09630 or SAQG_RS09625 or SAQG_RS06040).
- Glycylleucine [extracellular space] + H+ [extracellular space] -> Glycylleucine [cytosol] + H+ [cytosol]. Transport of Glycylleucine by the Apical Pept1 Amino Acid Transporters, encoded by (SAQG_RS09640 or SAQG_RS09620) or (SAQG_RS09650 or SAQG_RS09610) or (SAQG_RS09615 or SAQG_RS09635) or SAQG_RS08510 or (SAQG_RS09630 or SAQG_RS09625 or SAQG_RS06040).